Cardiolipin Biosynthesis CL(18:0/18:1(11Z)/20:4(5Z,8Z,11Z,14Z)/18:1(9Z)) (SMP0078334, PW079350)

Organism: Bos taurus
Category: Metabolite Pathway / Metabolic
Propagated by homology from SMP0028136

Description:
Cardiolipin (CL) is an important component of the inner mitochondrial membrane where it constitutes about 20% of the total lipid composition. It is essential for the optimal function of numerous enzymes that are involved in mitochondrial energy metabolism. (Wikipedia) Cardiolipin biosynthesis occurs mainly in the mitochondria, but there also exists an alternative synthesis route for CDP-diacylglycerol that takes place in the endoplasmic reticulum. This second route may supplement this pathway. All membrane-localized enzymes are coloured dark green in the image. First, dihydroxyacetone phosphate (or glycerone phosphate) from glycolysis is used by the cytosolic enzyme glycerol-3-phosphate dehydrogenase [NAD(+)] to synthesize sn-glycerol 3-phosphate. Second, the mitochondrial outer membrane enzyme glycerol-3-phosphate acyltransferase esterifies an acyl-group to the sn-1 position of sn-glycerol 3-phosphate to form 1-acyl-sn-glycerol 3-phosphate (lysophosphatidic acid or LPA). Third, the enzyme 1-acyl-sn-glycerol-3-phosphate acyltransferase converts LPA into phosphatidic acid (PA or 1,2-diacyl-sn-glycerol 3-phosphate) by esterifying an acyl-group to the sn-2 position of the glycerol backbone. PA is then transferred to the inner mitochondrial membrane to continue cardiolipin synthesis. Fourth, magnesium-dependent phosphatidate cytidylyltransferase catalyzes the conversion of PA into CDP-diacylglycerol. Fifth, CDP-diacylglycerol--glycerol-3-phosphate 3-phosphatidyltransferase synthesizes phosphatidylglycerophosphate (PGP). Sixth, phosphatidylglycerophosphatase and protein-tyrosine phosphatase dephosphorylates PGP to form phosphatidylglycerol (PG). Last, cardiolipin synthase catalyzes the synthesis of cardiolipin by transferring a phosphatidyl group from a second CDP-diacylglycerol to PG. It requires a divalent metal cation cofactor.

Reactions and transport:
1. NADH + Dihydroxyacetone phosphate + Hydrogen Ion => NAD + Glycerol 3-phosphate; enzyme: Glycerol-3-phosphate dehydrogenase [NAD(+)], cytoplasmic (GPD1)
2. Stearoyl-CoA + Glycerol 3-phosphate => Coenzyme A + LPA(18:0/0:0); enzyme: Dihydroxyacetone phosphate acyltransferase (GNPAT)
3. LPA(18:0/0:0) + cis-Vaccenoyl-CoA => Coenzyme A + PA(18:0/18:1(11Z)); enzyme: 1-acyl-sn-glycerol-3-phosphate acyltransferase delta (AGPAT4)
4. Transport: PA(18:0/18:1(11Z)) [Mitochondrial Outer Membrane] => PA(18:0/18:1(11Z)) [Mitochondrial Inner Membrane]
5. Cytidine triphosphate + PA(18:0/18:1(11Z)) => CDP-DG(18:0/18:1(11Z)) + Pyrophosphate; enzyme: Phosphatidate cytidylyltransferase 2 (CDS2); EC 2.7.7.41
6. CDP-DG(18:0/18:1(11Z)) + Glycerol 3-phosphate => Cytidine monophosphate + PGP(18:0/18:1(11Z)); enzyme: CDP-diacylglycerol--glycerol-3-phosphate 3-phosphatidyltransferase, mitochondrial (PGS1); EC 2.7.8.5
7. Water + PGP(18:0/18:1(11Z)) => PG(18:0/18:1(11Z)) + Phosphate; enzyme: Protein tyrosine phosphatase, mitochondrial 1 (PTPMT1)
8. PG(18:0/18:1(11Z)) + CDP-DG(20:4(5Z,8Z,11Z,14Z)/18:1(9Z)) => CL(18:0/18:1(11Z)/20:4(5Z,8Z,11Z,14Z)/18:1(9Z)) + Cytidine monophosphate; enzyme: CRLS1 protein (CRLS1)

Linked pathways:
Glycolysis via Dihydroxyacetone phosphate

Proteins:
Glycerol-3-phosphate dehydrogenase [NAD(+)], cytoplasmic (GPD1, Q5EA88); Phosphatidate cytidylyltransferase 2 (CDS2, A0JNC1); Dihydroxyacetone phosphate acyltransferase (GNPAT, A4IF87); CDP-diacylglycerol--glycerol-3-phosphate 3-phosphatidyltransferase, mitochondrial (PGS1, Q2KJ28); CRLS1 protein (CRLS1, A5PJS7); Protein tyrosine phosphatase, mitochondrial 1 (PTPMT1, Q2NKZ7); 1-acyl-sn-glycerol-3-phosphate acyltransferase delta (AGPAT4, Q5E9R2)

Metabolites:
CDP-DG(18:0/18:1(11Z)); CDP-DG(20:4(5Z,8Z,11Z,14Z)/18:1(9Z)); CL(18:0/18:1(11Z)/20:4(5Z,8Z,11Z,14Z)/18:1(9Z)); Coenzyme A; Cytidine monophosphate; Cytidine triphosphate; Dihydroxyacetone phosphate; Glycerol 3-phosphate; Hydrogen Ion; LPA(18:0/0:0); NAD; NADH; PA(18:0/18:1(11Z)); PG(18:0/18:1(11Z)); PGP(18:0/18:1(11Z)); Phosphate; Pyrophosphate; Stearoyl-CoA; Water; cis-Vaccenoyl-CoA

References:
PMID 22409430, PMID 16305752, PMID 19393038